A KEGG organism pathway
Organism: Stutzerimonas stutzeri RCH2 (Prokaryotes > Bacteria > other Gammaproteobacteria > Stutzerimonas)
Genes are placed on KEGG's reference pathway by orthology. The organism may not use every step.

[Reaction sequence 1 (genes listed for only part of it)]
Step 1: Geranylgeranyl diphosphate => Prephytoene diphosphate. 2 Geranylgeranyl diphosphate <=> Diphosphate + Prephytoene diphosphate (R02065, EC 2.5.1.32). Catalysed by 15-cis-phytoene synthase: Psest_0405.
Step 2: Prephytoene diphosphate => 15-cis-Phytoene. Prephytoene diphosphate <=> Diphosphate + 15-cis-Phytoene (R04218, EC 2.5.1.32). Catalysed by 15-cis-phytoene synthase: Psest_0405.
Step 3: 15-cis-Phytoene => 15,9'-dicis-Phytofluene. Reaction R09653. No gene is listed for this step.
Step 4: 15,9'-dicis-Phytofluene => 9,15,9'-tricis-zeta-Carotene. Reaction R09654. No gene is listed for this step.
Step 5: 9,15,9'-tricis-zeta-Carotene => 9,9'-dicis-zeta-Carotene. Reaction R09655. No gene is listed for this step.
Step 6: 9,9'-dicis-zeta-Carotene => 7,9,9'-tricis-Neurosporene. Reaction R09656. No gene is listed for this step.
Step 7: 7,9,9'-tricis-Neurosporene => 7,9,7',9'-tetracis-Lycopene. Reaction R09658. No gene is listed for this step.
Step 8: 7,9,7',9'-tetracis-Lycopene => Lycopene. Reaction R07512. No gene is listed for this step.
Step 9: From the product of step 2: 15-cis-Phytoene => all-trans-Phytofluene. 15-cis-Phytoene + Acceptor <=> all-trans-Phytofluene + Reduced acceptor (R09692, EC 1.3.99.28, 1.3.99.29, 1.3.99.31). Catalysed by phytoene desaturase: Psest_0404.
Step 10: all-trans-Phytofluene => all-trans-zeta-Carotene. all-trans-Phytofluene + Acceptor <=> all-trans-zeta-Carotene + Reduced acceptor (R04787, EC 1.3.99.28, 1.3.99.29, 1.3.99.31). Catalysed by phytoene desaturase: Psest_0404.
Step 11: all-trans-zeta-Carotene => all-trans-Neurosporene. all-trans-zeta-Carotene + Reduced acceptor + Oxygen <=> all-trans-Neurosporene + 2 H2O + Acceptor (R04798, EC 1.3.99.26, 1.3.99.28, 1.3.99.31). Catalysed by phytoene desaturase: Psest_0404.
Step 12: all-trans-Neurosporene => Lycopene. all-trans-Neurosporene + Reduced acceptor + Oxygen <=> Lycopene + Acceptor + 2 H2O (R04800, EC 1.3.99.26, 1.3.99.31). Catalysed by phytoene desaturase: Psest_0404.

[Reaction sequence 2]
Step 1: Lycopene <=> gamma-Carotene (R05341, EC 5.5.1.19). Catalysed by lycopene beta-cyclase: Psest_0403.
Step 2: gamma-Carotene <=> beta-Carotene (R03824, EC 5.5.1.19). Catalysed by lycopene beta-cyclase: Psest_0403.
Step 3: beta-Carotene => beta-Cryptoxanthin. beta-Carotene + 2 Reduced ferredoxin + H+ + Oxygen <=> beta-Cryptoxanthin + 2 Oxidized ferredoxin + H2O (R07558, EC 1.14.15.24). Catalysed by beta-carotene 3-hydroxylase: Psest_0406.
Step 4: beta-Cryptoxanthin => Zeaxanthin. beta-Cryptoxanthin + 2 Reduced ferredoxin + H+ + Oxygen <=> Zeaxanthin + 2 Oxidized ferredoxin + H2O (R07559, EC 1.14.15.24). Catalysed by beta-carotene 3-hydroxylase: Psest_0406.

[Reaction sequence 3 (genes listed for only part of it)]
Step 1: Lycopene => delta-Carotene. Reaction R06963. No gene is listed for this step.
Step 2: delta-Carotene <=> alpha-Carotene (R06962, EC 5.5.1.19). Catalysed by lycopene beta-cyclase: Psest_0403.
Step 3: alpha-Carotene => Zeinoxanthin. alpha-Carotene + 2 Reduced ferredoxin + H+ + Oxygen <=> Zeinoxanthin + 2 Oxidized ferredoxin + H2O (R07530, EC 1.14.15.24). Catalysed by beta-carotene 3-hydroxylase: Psest_0406.
Step 4: Zeinoxanthin => Lutein. Reaction R07531. No gene is listed for this step.

[Further reactions]
  Canthaxanthin => Phoenicoxanthin. Canthaxanthin + 2 Reduced ferredoxin + H+ + Oxygen <=> Phoenicoxanthin + 2 Oxidized ferredoxin + H2O (R07568, EC 1.14.15.24). Catalysed by beta-carotene 3-hydroxylase: Psest_0406.
  Phoenicoxanthin => Astaxanthin. Phoenicoxanthin + 2 Reduced ferredoxin + H+ + Oxygen <=> Astaxanthin + 2 Oxidized ferredoxin + H2O (R07572, EC 1.14.15.24). Catalysed by beta-carotene 3-hydroxylase: Psest_0406.
  Prephytoene diphosphate => 15-cis-Phytoene. Prephytoene diphosphate <=> all-trans-Phytoene + Diphosphate (R07270, EC 2.5.1.32). Catalysed by 15-cis-phytoene synthase: Psest_0405.
  all-trans-Neurosporene <=> beta-Zeacarotene (R04801, EC 5.5.1.19). Catalysed by lycopene beta-cyclase: Psest_0403.
  beta-Zeacarotene <=> 7,8-Dihydro-beta-carotene (R07856, EC 5.5.1.19). Catalysed by lycopene beta-cyclase: Psest_0403.
  alpha-Cryptoxanthin => Lutein. alpha-Cryptoxanthin + 2 Reduced ferredoxin + H+ + Oxygen <=> Lutein + 2 Oxidized ferredoxin + H2O (R07851, EC 1.14.15.24). Catalysed by beta-carotene 3-hydroxylase: Psest_0406.
  Echinenone => 3'-Hydroxyechinenone. Echinenone + 2 Reduced ferredoxin + H+ + Oxygen <=> 3'-Hydroxyechinenone + 2 Oxidized ferredoxin + H2O (R07561, EC 1.14.15.24). Catalysed by beta-carotene 3-hydroxylase: Psest_0406.
  3'-Hydroxyechinenone => Adonixanthin. 3'-Hydroxyechinenone + 2 Reduced ferredoxin + H+ + Oxygen <=> Adonixanthin + 2 Oxidized ferredoxin + H2O (R07569, EC 1.14.15.24). Catalysed by beta-carotene 3-hydroxylase: Psest_0406.
  Echinenone => 3-Hydroxyechinenone. Echinenone + 2 Reduced ferredoxin + H+ + Oxygen <=> 3-Hydroxyechinenone + 2 Oxidized ferredoxin + H2O (R07562, EC 1.14.15.24). Catalysed by beta-carotene 3-hydroxylase: Psest_0406.
  3-Hydroxyechinenone => Adonixanthin. 3-Hydroxyechinenone + 2 Reduced ferredoxin + H+ + Oxygen <=> Adonixanthin + 2 Oxidized ferredoxin + H2O (R07570, EC 1.14.15.24). Catalysed by beta-carotene 3-hydroxylase: Psest_0406.
  Zeaxanthin => Zeaxanthin diglucoside. Zeaxanthin + 2 UDP-glucose <=> Zeaxanthin diglucoside + 2 UDP (R07574, EC 2.4.1.276). Catalysed by zeaxanthin glucosyltransferase: Psest_0402.

Name of this pathway: Carotenoid biosynthesis - Stutzerimonas stutzeri RCH2
KEGG pathway psh00906
Class: Metabolism > Metabolism of terpenoids and polyketides

[Modules complete in this genome]
  Lycopene biosynthesis, geranylgeranyl-PP => lycopene (M00097)
  Zeaxanthin biosynthesis, lycopene => beta-carotene => zeaxanthin (M01045)
